A KEGG organism pathway
Organism: Agrobacterium vitis VAR03-1 (Prokaryotes > Bacteria > Alphaproteobacteria > Agrobacterium)
The steps and any description are KEGG's general ones. This genome's genes are matched to them by orthology.
Only part of this genome's gene assignments is listed here.

## Reactions
  L-Methionine => S-Adenosyl-L-methionine. Orthophosphate + Diphosphate + S-Adenosyl-L-methionine <=> ATP + L-Methionine + H2O (R00177, EC 2.5.1.6). Catalysed by S-adenosylmethionine synthetase: RvVAR031_07300.
  cis-beta-D-Glucosyl-2-hydroxycinnamate => cis-2-Hydroxycinnamate. cis-beta-D-Glucosyl-2-hydroxycinnamate + H2O <=> cis-2-Hydroxycinnamate + D-Glucose (R04998, EC 3.2.1.21). Catalysed by beta-glucosidase: RvVAR031_04660, RvVAR031_36940; beta-glucosidase: bgl (RvVAR031_30990), RvVAR031_38000.
  3-Dehydroshikimate => 3,5-Dehydroshikimate. 3-Dehydroshikimate + NADP+ <=> 3,5-Dehydroshikimate + NADPH + H+ (R12885, EC 1.1.1.25). Catalysed by shikimate dehydrogenase: aroE (RvVAR031_03810).

Name of this pathway: Biosynthesis of various plant secondary metabolites - Agrobacterium vitis VAR03-1
KEGG pathway avf00999
Class: Metabolism > Biosynthesis of other secondary metabolites
